Exchange and demand reactions in an organism or community that the file does not name
Subsystem of ModelinRefCondition_gthrd_c (bgoli/cbmpy-dev), a genome-scale metabolic model of an organism or community that the file does not name. It holds 61 reactions.

Boundary reactions, cytosol, both ways: DNA; Cyanophycin (multi-Larginyl-poli [L--aspartic acid]) polimer (n); Growing PHB granule; N1-(alpha-D-ribosyl)-5,6-dimethylbenzimidazole.

Boundary reactions, extracellular space, both ways: Phosphate; Fe3+; potassium; Sulfate; H2O; Cu2+; Fe2+; magnesium; Bicarbonate; O2; Sodium; Mn2+; Molybdate; Nitrate; nickel; Calcium; Co2+; H+; Zinc.

Boundary reactions, extracellular space, leaves the system: L-Alanine; L-Glutamate; L-Lysine; Glycine; Ammonium; L-Malate; Succinate; Spermidine; L-Histidine; Cyanate; H2; Pyruvate; L-Leucine; Acetate; Citrate; L-Serine; L-Glutamine; butane-2,3-diol; Putrescine; L-Arginine; D-Glucose; Fumarate; L-Proline; Ethanol; Urea; D-Fructose; CO2; Carbon monoxide; Sucrose; 2-Oxoglutarate; 2-(beta-D-Glucosyl)-sn-glycerol.

Boundary reactions, cytosol, leaves the system: Glycogen; 5-Methylthio-5-deoxy-D-ribulose 1-phosphate; PHB granule; Reduced glutathione; DNA 5-methylcytosine; Cyanophycin (multi-Larginyl-poli [L--aspartic acid]) polimer (n+2).

Boundary reactions, extracellular space, enters the system: Photon.